One subsystem of EMBL GEMs Hoeflea olei JC234, a genome-scale metabolic model of Hoeflea olei JC234: 14 reactions and 1 gene.
The model file names no subsystems; reactions are grouped by the subsystem or pathway that their identifiers have in BiGG, VMH, KEGG or MetaCyc, so a group may be only a fragment of its pathway.

reaction | equation | compartment | EC | gene rule | PMID
DPHAPC100 | Coenzyme A + C10:0-Medium-chain length Polyhydroxyalkanoate. => (R)-Hydroxydecanoyl-CoA + Medium-chain length Polyhydroxyalkanoate growing. | cytosol | - | - | -
PHAPC100 | (R)-Hydroxydecanoyl-CoA + Medium-chain length Polyhydroxyalkanoate growing. => Coenzyme A + C10:0-Medium-chain length Polyhydroxyalkanoate. | cytosol | - | WP_066175363.1 | -
PHAPC120 | (R)-3-Hydroxydodecanoyl-CoA + Medium-chain length Polyhydroxyalkanoate growing. => Coenzyme A + C12:0-Medium-chain length Polyhydroxyalkanoate. | cytosol | - | WP_066175363.1 | -
DPHAPC120 | Coenzyme A + C12:0-Medium-chain length Polyhydroxyalkanoate. => (R)-3-Hydroxydodecanoyl-CoA + Medium-chain length Polyhydroxyalkanoate growing. | cytosol | - | - | -
PHAPC121 | (R)-Hydroxydodecanoyl-5-en-CoA + Medium-chain length Polyhydroxyalkanoate growing. => Coenzyme A + C12:1-Medium-chain length Polyhydroxyalkanoate. | cytosol | - | WP_066175363.1 | -
DPHAPC121 | Coenzyme A + C12:1-Medium-chain length Polyhydroxyalkanoate. => (R)-Hydroxydodecanoyl-5-en-CoA + Medium-chain length Polyhydroxyalkanoate growing. | cytosol | - | - | -
PHAPC140 | (R)-3-hydroxytetradecanoyl-coa + Medium-chain length Polyhydroxyalkanoate growing. => Coenzyme A + C14:0-Medium-chain length Polyhydroxyalkanoate. | cytosol | - | WP_066175363.1 | -
DPHAPC140 | Coenzyme A + C14:0-Medium-chain length Polyhydroxyalkanoate. => (R)-3-hydroxytetradecanoyl-coa + Medium-chain length Polyhydroxyalkanoate growing. | cytosol | - | - | -
PHAPC141 | (R)-3-hydroxy-cis-myristol-7-eoyl-CoA + Medium-chain length Polyhydroxyalkanoate growing. => Coenzyme A + C14:1-Medium-chain length Polyhydroxyalkanoate. | cytosol | - | WP_066175363.1 | -
DPHAPC141 | Coenzyme A + C14:1-Medium-chain length Polyhydroxyalkanoate. => (R)-3-hydroxy-cis-myristol-7-eoyl-CoA + Medium-chain length Polyhydroxyalkanoate growing. | cytosol | - | - | -
PHAPC60 | (R)-Hydroxyhexanoyl-CoA + Medium-chain length Polyhydroxyalkanoate growing. => Coenzyme A + C6:0-Medium-chain length Polyhydroxyalkanoate | cytosol | - | WP_066175363.1 | -
DPHAPC60 | Coenzyme A + C6:0-Medium-chain length Polyhydroxyalkanoate => (R)-Hydroxyhexanoyl-CoA + Medium-chain length Polyhydroxyalkanoate growing. | cytosol | - | - | -
PHAPC80 | (R)-Hydroxyoctanoyl-CoA + Medium-chain length Polyhydroxyalkanoate growing. => Coenzyme A + C8:0-Medium-chain length Polyhydroxyalkanoate. | cytosol | - | WP_066175363.1 | -
DPHAPC80 | Coenzyme A + C8:0-Medium-chain length Polyhydroxyalkanoate. => (R)-Hydroxyoctanoyl-CoA + Medium-chain length Polyhydroxyalkanoate growing. | cytosol | - | - | -

Subsystem: PHAs Metabolism